A KEGG organism pathway
Organism: Desulfovibrio mangrovi (Prokaryotes > Bacteria > Thermodesulfobacteriota > Desulfovibrio)
Projected from a reference pathway through KEGG orthologs, so not all of it need apply to this organism.
Only part of this genome's gene assignments is listed here.

[Reaction sequence 1]
1) beta-D-Glucose 6-phosphate => D-Glucono-1,5-lactone 6-phosphate. beta-D-Glucose 6-phosphate + NADP+ <=> D-Glucono-1,5-lactone 6-phosphate + NADPH + H+ (R02736, EC 1.1.1.363, 1.1.1.49). Catalysed by glucose-6-phosphate 1-dehydrogenase: zwf (N1030_10905). Alternatively: beta-D-Glucose 6-phosphate + NAD+ <=> D-Glucono-1,5-lactone 6-phosphate + NADH + H+ (R10907, EC 1.1.1.363). Catalysed by glucose-6-phosphate 1-dehydrogenase: zwf.
2) D-Glucono-1,5-lactone 6-phosphate => 6-Phospho-D-gluconate. D-Glucono-1,5-lactone 6-phosphate + H2O <=> 6-Phospho-D-gluconate (R02035, EC 3.1.1.31). Catalysed by 6-phosphogluconolactonase: pgl (N1030_06970).
3) 6-Phospho-D-gluconate => D-Ribulose 5-phosphate. 6-Phospho-D-gluconate + NADP+ <=> D-Ribulose 5-phosphate + CO2 + NADPH + H+ (R01528, EC 1.1.1.44). Catalysed by 6-phosphogluconate dehydrogenase: gnd (N1030_10900). Alternatively: 6-Phospho-D-gluconate + NAD+ <=> D-Ribulose 5-phosphate + CO2 + NADH + H+ (R10221, EC 1.1.1.343). Catalysed by 6-phosphogluconate dehydrogenase: gnd.
4) D-Ribulose 5-phosphate <=> D-Xylulose 5-phosphate (R01529, EC 5.1.3.1). Catalysed by ribulose-phosphate 3-epimerase: rpe (N1030_08430).
5) From the product of step 3: D-Ribulose 5-phosphate <=> D-Ribose 5-phosphate. D-Ribose 5-phosphate <=> D-Ribulose 5-phosphate (R01056, EC 5.3.1.6). Catalysed by ribose 5-phosphate isomerase B: rpiB (N1030_05770).
6) D-Ribose 5-phosphate + D-Xylulose 5-phosphate <=> Sedoheptulose 7-phosphate + D-Glyceraldehyde 3-phosphate. Sedoheptulose 7-phosphate + D-Glyceraldehyde 3-phosphate <=> D-Ribose 5-phosphate + D-Xylulose 5-phosphate (R01641, EC 2.2.1.1). Catalysed by transketolase: tkt (N1030_08425).
7) Sedoheptulose 7-phosphate + D-Glyceraldehyde 3-phosphate <=> D-Erythrose 4-phosphate + D-Fructose 6-phosphate (R08575, EC 2.2.1.2). Catalysed by transaldolase: fsa (N1030_04735).
8) D-Erythrose 4-phosphate + D-Xylulose 5-phosphate <=> D-Fructose 6-phosphate + D-Glyceraldehyde 3-phosphate. D-Fructose 6-phosphate + D-Glyceraldehyde 3-phosphate <=> D-Erythrose 4-phosphate + D-Xylulose 5-phosphate (R01067, EC 2.2.1.1). Catalysed by transketolase: tkt.
9) D-Fructose 6-phosphate <=> alpha-D-Glucose 6-phosphate. alpha-D-Glucose 6-phosphate <=> D-Fructose 6-phosphate (R13199, EC 5.3.1.9). Catalysed by glucose-6-phosphate isomerase: N1030_15205.
10) alpha-D-Glucose 6-phosphate <=> beta-D-Glucose 6-phosphate (R02739, EC 5.3.1.9). Catalysed by glucose-6-phosphate isomerase: N1030_15205.

[Reaction sequence 2]
1) alpha-D-Glucose => alpha-D-Glucose 6-phosphate. ATP + alpha-D-Glucose <=> ADP + alpha-D-Glucose 6-phosphate (R01786, EC 2.7.1.2). Catalysed by glucokinase: N1030_02930.
2) alpha-D-Glucose 6-phosphate <=> D-Fructose 6-phosphate. Reaction R13199 (N1030_15205), as in step 9 of reaction sequence 1.
3) D-Fructose 6-phosphate => D-Fructose 1,6-bisphosphate. ATP + D-Fructose 6-phosphate <=> ADP + D-Fructose 1,6-bisphosphate (R00756, EC 2.7.1.11). Catalysed by 6-phosphofructokinase 1: N1030_03445.
4) D-Fructose 1,6-bisphosphate <=> Glycerone phosphate + D-Glyceraldehyde 3-phosphate (R01068, EC 4.1.2.13). Catalysed by fructose-bisphosphate aldolase, class II: fba (N1030_03240); fructose-bisphosphate aldolase, class I: N1030_12070, N1030_15240; fructose-bisphosphate aldolase / 2-amino-3,7-dideoxy-D-threo-hept-6-ulosonate synthase: N1030_15290, N1030_15295.
5) Glycerone phosphate <=> D-Glyceraldehyde 3-phosphate. D-Glyceraldehyde 3-phosphate <=> Glycerone phosphate (R01015, EC 5.3.1.1). Catalysed by triosephosphate isomerase (TIM): tpiA (N1030_04820).
6) D-Glyceraldehyde 3-phosphate <=> 3-Phospho-D-glyceroyl phosphate. D-Glyceraldehyde 3-phosphate + Orthophosphate + NAD+ <=> 3-Phospho-D-glyceroyl phosphate + NADH + H+ (R01061, EC 1.2.1.12). Catalysed by glyceraldehyde 3-phosphate dehydrogenase (phosphorylating): gap (N1030_03235), N1030_03350, N1030_07340, gap (N1030_17170).
7) 3-Phospho-D-glyceroyl phosphate <=> 3-Phospho-D-glycerate. ATP + 3-Phospho-D-glycerate <=> ADP + 3-Phospho-D-glyceroyl phosphate (R01512, EC 2.7.2.3). Catalysed by phosphoglycerate kinase: N1030_08420.
8) 3-Phospho-D-glycerate <=> 2-Phospho-D-glycerate. 2-Phospho-D-glycerate <=> 3-Phospho-D-glycerate (R01518, EC 5.4.2.11, 5.4.2.12). Catalysed by 2,3-bisphosphoglycerate-dependent phosphoglycerate mutase: gpmA (N1030_16545); 2,3-bisphosphoglycerate-independent phosphoglycerate mutase: gpmI (N1030_04455).
9) 2-Phospho-D-glycerate <=> Phosphoenolpyruvate. 2-Phospho-D-glycerate <=> Phosphoenolpyruvate + H2O (R00658, EC 4.2.1.11). Catalysed by enolase 1/2/3: eno (N1030_00990), eno (N1030_14820).
10) Phosphoenolpyruvate => Pyruvate. ATP + Pyruvate <=> ADP + Phosphoenolpyruvate (R00200, EC 2.7.1.40). Catalysed by pyruvate kinase: pyk (N1030_00995), pyk (N1030_17080).

[Reaction sequence 3]
1) Glycine + Lipoylprotein <=> [Protein]-S8-aminomethyldihydrolipoyllysine + CO2 (R03425, EC 1.4.4.2). Catalysed by glycine cleavage system P protein (glycine dehydrogenase) subunit 1: gcvPA (N1030_04070); glycine cleavage system P protein (glycine dehydrogenase) subunit 2: gcvPB (N1030_04065).
2) [Protein]-S8-aminomethyldihydrolipoyllysine + Tetrahydrofolate <=> Dihydrolipoylprotein + 5,10-Methylenetetrahydrofolate + Ammonia (R04125, EC 2.1.2.10). Catalysed by glycine cleavage system T protein (aminomethyltransferase): gcvT (N1030_04855).
3) Dihydrolipoylprotein => Lipoylprotein. Dihydrolipoylprotein + NAD+ <=> Lipoylprotein + NADH + H+ (R03815, EC 1.8.1.4). Catalysed by dihydrolipoyl dehydrogenase: N1030_04060, lpdA (N1030_13515).
4) From the substrate of step 2: Glycine + Tetrahydrofolate => Ammonia + 5,10-Methylenetetrahydrofolate. Glycine + Tetrahydrofolate + NAD+ <=> 5,10-Methylenetetrahydrofolate + Ammonia + CO2 + NADH + H+ (R01221, EC 1.4.1.27). Catalysed by glycine cleavage system P protein (glycine dehydrogenase) subunit 1: gcvPA; glycine cleavage system P protein (glycine dehydrogenase) subunit 2: gcvPB; dihydrolipoyl dehydrogenase: N1030_04060, lpdA; glycine cleavage system T protein (aminomethyltransferase): gcvT; glycine cleavage system H protein: gcvH (N1030_04075), gcvH (N1030_13520).

[Reaction sequence 4]
1) Oxaloacetate + Acetyl-CoA <=> Citrate. Citrate + CoA <=> Acetyl-CoA + H2O + Oxaloacetate (R00351, EC 2.3.3.3). Catalysed by citrate (Re)-synthase: N1030_11305.
2) Citrate => Isocitrate. Citrate <=> cis-Aconitate + H2O (R01325, EC 4.2.1.3). Catalysed by aconitate hydratase A / 2-methylisocitrate dehydratase: N1030_07860. Then: Isocitrate <=> cis-Aconitate + H2O (R01900, EC 4.2.1.3). Catalysed by aconitate hydratase A / 2-methylisocitrate dehydratase: N1030_07860. Alternatively: Citrate <=> Isocitrate (R01324, EC 4.2.1.3). Catalysed by aconitate hydratase A / 2-methylisocitrate dehydratase: N1030_07860.
3) Isocitrate => 2-Oxoglutarate. Isocitrate + NADP+ <=> Oxalosuccinate + NADPH + H+ (R01899, EC 1.1.1.42). Catalysed by isocitrate dehydrogenase: icd (N1030_11085). Then: Oxalosuccinate <=> 2-Oxoglutarate + CO2 (R00268, EC 1.1.1.42). Catalysed by isocitrate dehydrogenase: icd. Alternatively: Isocitrate + NADP+ <=> 2-Oxoglutarate + CO2 + NADPH + H+ (R00267, EC 1.1.1.42). Catalysed by isocitrate dehydrogenase: icd.

[Reaction sequence 5 (genes listed for only part of it)]
1) Pyruvate + Thiamin diphosphate => 2-(alpha-Hydroxyethyl)thiamine diphosphate. Reaction R00014.
2) 2-(alpha-Hydroxyethyl)thiamine diphosphate + Enzyme N6-(lipoyl)lysine => [Dihydrolipoyllysine-residue acetyltransferase] S-acetyldihydrolipoyllysine + Thiamin diphosphate. Reaction R03270.
3) [Dihydrolipoyllysine-residue acetyltransferase] S-acetyldihydrolipoyllysine => Acetyl-CoA + Enzyme N6-(dihydrolipoyl)lysine. Reaction R02569.
- Alternative to steps 1-3: Pyruvate => Acetyl-CoA. Pyruvate + CoA + NAD+ <=> Acetyl-CoA + CO2 + NADH + H+ (R00209, EC 1.2.1.104). Catalysed by dihydrolipoyl dehydrogenase: N1030_04060, lpdA. Alternatively: 2 Reduced ferredoxin + Acetyl-CoA + CO2 + 2 H+ <=> 2 Oxidized ferredoxin + Pyruvate + CoA (R01196, EC 1.2.7.1, 1.2.7.11). Catalysed by 2-oxoglutarate/2-oxoacid ferredoxin oxidoreductase subunit alpha: N1030_03535, N1030_05945, N1030_12280; 2-oxoglutarate/2-oxoacid ferredoxin oxidoreductase subunit beta: N1030_03540, N1030_05940, N1030_12285; pyruvate-ferredoxin/flavodoxin oxidoreductase: nifJ (N1030_14595). Alternatively: Pyruvate + CoA + Oxidized flavodoxin <=> Acetyl-CoA + CO2 + Reduced flavodoxin (R10866, EC 1.2.8.1). Catalysed by pyruvate-ferredoxin/flavodoxin oxidoreductase: nifJ.
4) Enzyme N6-(dihydrolipoyl)lysine => Enzyme N6-(lipoyl)lysine. Enzyme N6-(dihydrolipoyl)lysine + NAD+ <=> Enzyme N6-(lipoyl)lysine + NADH + H+ (R07618, EC 1.8.1.4). Catalysed by dihydrolipoyl dehydrogenase: N1030_04060, lpdA.

[Reaction sequence 6]
1) L-Serine => O-Acetyl-L-serine. L-Serine + Acetyl-CoA <=> O-Acetyl-L-serine + CoA (R00586, EC 2.3.1.30). Catalysed by serine O-acetyltransferase: N1030_09820.
2) O-Acetyl-L-serine + Hydrogen sulfide => L-Cysteine. O-Acetyl-L-serine + Hydrogen sulfide <=> L-Cysteine + Acetate (R00897, EC 2.5.1.47). Catalysed by cysteine synthase: cysK (N1030_09825).

[Reaction sequence 7]
1) Acetyl-CoA <=> Acetyl phosphate. Acetyl-CoA + Orthophosphate <=> CoA + Acetyl phosphate (R00230, EC 2.3.1.8). Catalysed by phosphate acetyltransferase: pta (N1030_14575).
2) Acetyl phosphate <=> Acetate. ATP + Acetate <=> ADP + Acetyl phosphate (R00315, EC 2.7.2.1). Catalysed by acetate kinase: N1030_14570.

[Reaction sequence 8 (genes listed for only part of it)]
1) CO2 + D-Ribulose 1,5-bisphosphate => 3-Phospho-D-glycerate. Reaction R00024.
2) 3-Phospho-D-glycerate <=> 3-Phospho-D-glyceroyl phosphate. Reaction R01512 (N1030_08420), as in step 7 of reaction sequence 2.
3) 3-Phospho-D-glyceroyl phosphate <=> D-Glyceraldehyde 3-phosphate. Reaction R01061 (gap, N1030_03350, N1030_07340), as in step 6 of reaction sequence 2.
4) D-Glyceraldehyde 3-phosphate <=> Glycerone phosphate. Reaction R01015 (tpiA), as in step 5 of reaction sequence 2.
5) D-Glyceraldehyde 3-phosphate + Glycerone phosphate <=> D-Fructose 1,6-bisphosphate. Reaction R01068 (fba, N1030_12070, N1030_15240, N1030_15290, N1030_15295), as in step 4 of reaction sequence 2.
6) D-Fructose 1,6-bisphosphate => D-Fructose 6-phosphate. D-Fructose 1,6-bisphosphate + H2O <=> D-Fructose 6-phosphate + Orthophosphate (R00762, EC 3.1.3.11). Catalysed by fructose-1,6-bisphosphatase II: glpX (N1030_05985); fructose-1,6-bisphosphatase I: fbp (N1030_04650).
7) D-Fructose 6-phosphate + D-Glyceraldehyde 3-phosphate <=> D-Erythrose 4-phosphate + D-Xylulose 5-phosphate. Reaction R01067 (tkt), as in step 8 of reaction sequence 1.
8) D-Erythrose 4-phosphate + Glycerone phosphate => Sedoheptulose 1,7-bisphosphate. Sedoheptulose 1,7-bisphosphate <=> Glycerone phosphate + D-Erythrose 4-phosphate (R01829, EC 4.1.2.13). Catalysed by fructose-bisphosphate aldolase, class II: fba; fructose-bisphosphate aldolase, class I: N1030_12070, N1030_15240.
9) From the product of step 7: D-Erythrose 4-phosphate + D-Fructose 6-phosphate <=> Sedoheptulose 7-phosphate + D-Glyceraldehyde 3-phosphate. Reaction R08575 (fsa), as in step 7 of reaction sequence 1.
10) From the product of step 8: Sedoheptulose 1,7-bisphosphate => Sedoheptulose 7-phosphate. Reaction R01845.
11) Sedoheptulose 7-phosphate + D-Glyceraldehyde 3-phosphate <=> D-Ribose 5-phosphate + D-Xylulose 5-phosphate. Reaction R01641 (tkt), as in step 6 of reaction sequence 1.
12) D-Ribose 5-phosphate <=> D-Ribulose 5-phosphate. Reaction R01056 (rpiB), as in step 5 of reaction sequence 1.
13) From the product of step 11: D-Xylulose 5-phosphate <=> D-Ribulose 5-phosphate. Reaction R01529 (rpe), as in step 4 of reaction sequence 1.
14) D-Ribulose 5-phosphate => D-Ribulose 1,5-bisphosphate. Reaction R01523.

[Reaction sequence 9 (genes listed for only part of it)]
1) Acetyl-CoA <=> Pyruvate. Reaction R01196 (N1030_03535, N1030_05945, N1030_12280, N1030_03540, N1030_05940, N1030_12285, nifJ), as in the alternative to steps 1-3 of reaction sequence 5. Alternatively: Reaction R10866 (nifJ), as in the alternative to steps 1-3 of reaction sequence 5.
2) Pyruvate => Phosphoenolpyruvate. ATP + Pyruvate + H2O <=> AMP + Phosphoenolpyruvate + Orthophosphate (R00199, EC 2.7.9.2). Catalysed by pyruvate, water dikinase: N1030_04590, N1030_10650, N1030_10765.
3) Phosphoenolpyruvate => Oxaloacetate. Reaction R00345.
- Alternative to steps 2-3: Pyruvate => Oxaloacetate. ATP + Pyruvate + HCO3- <=> ADP + Orthophosphate + Oxaloacetate (R00344, EC 6.4.1.1). Catalysed by pyruvate carboxylase: N1030_04585.
4) Oxaloacetate <=> (S)-Malate. Reaction R00342.
5) (S)-Malate <=> Fumarate. (S)-Malate <=> Fumarate + H2O (R01082, EC 4.2.1.2). Catalysed by fumarate hydratase subunit alpha: N1030_12785; fumarate hydratase subunit beta: N1030_12790; fumarate hydratase, class II: fumC (N1030_11290).
6) Fumarate <=> Succinate. Reaction R02164 or R00402.
7) Succinate <=> Succinyl-CoA. ATP + Succinate + CoA <=> ADP + Orthophosphate + Succinyl-CoA (R00405, EC 6.2.1.5). Catalysed by succinyl-CoA synthetase alpha subunit: sucD (N1030_03280).
8) Succinyl-CoA <=> 2-Oxoglutarate. 2 Reduced ferredoxin + Succinyl-CoA + CO2 + 2 H+ <=> 2 Oxidized ferredoxin + 2-Oxoglutarate + CoA (R01197, EC 1.2.7.11, 1.2.7.3). Catalysed by 2-oxoglutarate/2-oxoacid ferredoxin oxidoreductase subunit alpha: N1030_03535, N1030_05945, N1030_12280; 2-oxoglutarate/2-oxoacid ferredoxin oxidoreductase subunit beta: N1030_03540, N1030_05940, N1030_12285; 2-oxoglutarate ferredoxin oxidoreductase subunit delta: N1030_03530, N1030_12275; 2-oxoglutarate ferredoxin oxidoreductase subunit gamma: N1030_03545, N1030_12290.
9) 2-Oxoglutarate <=> Isocitrate. Reaction R00267 (icd), as in step 3 of reaction sequence 4.
10) Isocitrate => cis-Aconitate. Reaction R01900 (N1030_07860), as in step 2 of reaction sequence 4.
11) cis-Aconitate => Citrate. Reaction R01325 (N1030_07860), as in step 2 of reaction sequence 4.
12) Citrate => (3S)-Citryl-CoA. Reaction R01322.
13) (3S)-Citryl-CoA => Oxaloacetate + Acetyl-CoA. Reaction R00354.

[Reaction sequence 10 (genes listed for only part of it)]
1) CO2 <=> CO. CO + H2O + 2 Oxidized ferredoxin <=> CO2 + 2 Reduced ferredoxin + 2 H+ (R07157, EC 1.2.7.4). Catalysed by anaerobic carbon-monoxide dehydrogenase iron sulfur subunit: N1030_04335; anaerobic carbon-monoxide dehydrogenase catalytic subunit: cooS (N1030_14405).
2) From the substrate of step 1: CO2 => Formate. Formate + NADP+ <=> CO2 + NADPH + H+ (R00134, EC 1.17.1.10). Catalysed by formate dehydrogenase (NADP+) alpha subunit: fdhF (N1030_00160).
3) Formate + Tetrahydrofolate => 10-Formyltetrahydrofolate. Tetrahydrofolate + Formate + ATP <=> ADP + Orthophosphate + 10-Formyltetrahydrofolate (R00943, EC 6.3.4.3). Catalysed by formate--tetrahydrofolate ligase: N1030_00140.
4) 10-Formyltetrahydrofolate => 5,10-Methenyltetrahydrofolate. 5,10-Methenyltetrahydrofolate + H2O <=> 10-Formyltetrahydrofolate + H+ (R01655, EC 3.5.4.9). Catalysed by methylenetetrahydrofolate dehydrogenase (NADP+) / methenyltetrahydrofolate cyclohydrolase: folD (N1030_00145).
5) 5,10-Methenyltetrahydrofolate => 5,10-Methylenetetrahydrofolate. 5,10-Methylenetetrahydrofolate + NADP+ <=> 5,10-Methenyltetrahydrofolate + NADPH (R01220, EC 1.5.1.5). Catalysed by methylenetetrahydrofolate dehydrogenase (NADP+) / methenyltetrahydrofolate cyclohydrolase: folD.
6) 5,10-Methylenetetrahydrofolate => 5-Methyltetrahydrofolate. 5-Methyltetrahydrofolate + NAD+ <=> 5,10-Methylenetetrahydrofolate + NADH + H+ (R07168, EC 1.5.1.54). Catalysed by methylenetetrahydrofolate reductase (NADH): metF (N1030_05475).
7) CO + 5-Methyltetrahydrofolate => Tetrahydrofolate + Acetyl-CoA. Reaction R02289 then R08433 or R10243.

[Further reactions]
- Acetyl-CoA => Malonyl-CoA. ATP + Acetyl-CoA + HCO3- <=> ADP + Orthophosphate + Malonyl-CoA (R00742, EC 6.4.1.2). Catalysed by acetyl-CoA carboxylase carboxyl transferase subunit alpha: N1030_02485.
- Glycine => L-Serine. 5,10-Methylenetetrahydrofolate + Glycine + H2O <=> Tetrahydrofolate + L-Serine (R00945, EC 2.1.2.1). Catalysed by glycine hydroxymethyltransferase: N1030_01955.
- Hydroxypyruvate => D-Glycerate. D-Glycerate + NAD+ <=> Hydroxypyruvate + NADH + H+ (R01388, EC 1.1.1.29). Catalysed by glycerate dehydrogenase: N1030_06230.
- D-Glycerate => 2-Phospho-D-glycerate. D-Glycerate + ATP <=> 2-Phospho-D-glycerate + ADP (R08572, EC 2.7.1.165). Catalysed by glycerate 2-kinase: N1030_08870.
- CO2 <=> Formylmethanofuran. Formylmethanofuran + 2 Oxidized ferredoxin + H2O <=> Methanofuran + 2 Reduced ferredoxin + CO2 + 2 H+ (R03015, EC 1.2.7.12). Catalysed by formylmethanofuran dehydrogenase subunit E: N1030_01890.
- Coenzyme M 7-mercaptoheptanoylthreonine-phosphate heterodisulfide => Coenzyme B + Coenzyme M. Coenzyme B + Coenzyme M + 2 Oxidized ferredoxin <=> Coenzyme M 7-mercaptoheptanoylthreonine-phosphate heterodisulfide + 2 Reduced ferredoxin + 2 H+ (R11931, EC 1.8.7.3). Catalysed by heterodisulfide reductase subunit A2: N1030_00485, N1030_03915, N1030_12820; heterodisulfide reductase subunit B2: N1030_00480, N1030_03920; heterodisulfide reductase subunit C2: N1030_00475, N1030_03925.
- Coenzyme M 7-mercaptoheptanoylthreonine-phosphate heterodisulfide => Coenzyme B + Coenzyme M. Coenzyme B + Coenzyme M + 2 Coenzyme F420 + 2 Reduced ferredoxin + 2 H+ <=> Coenzyme M 7-mercaptoheptanoylthreonine-phosphate heterodisulfide + 2 Reduced coenzyme F420 + 2 Oxidized ferredoxin (R11928, EC 1.8.98.4). Catalysed by heterodisulfide reductase subunit A2: N1030_00485, N1030_03915, N1030_12820; heterodisulfide reductase subunit B2: N1030_00480, N1030_03920; heterodisulfide reductase subunit C2: N1030_00475, N1030_03925.
- Coenzyme M 7-mercaptoheptanoylthreonine-phosphate heterodisulfide => Coenzyme B + Coenzyme M. Coenzyme B + Coenzyme M + 2 Reduced ferredoxin + 2 H+ <=> Coenzyme M 7-mercaptoheptanoylthreonine-phosphate heterodisulfide + 2 Oxidized ferredoxin + 2 Hydrogen (R11943, EC 1.8.98.5). Catalysed by heterodisulfide reductase subunit A2: N1030_00485, N1030_03915, N1030_12820; heterodisulfide reductase subunit B2: N1030_00480, N1030_03920; heterodisulfide reductase subunit C2: N1030_00475, N1030_03925.
- Coenzyme M 7-mercaptoheptanoylthreonine-phosphate heterodisulfide => Coenzyme B + Coenzyme M. Coenzyme B + Coenzyme M + 2 Reduced ferredoxin + 2 CO2 + 2 H+ <=> Coenzyme M 7-mercaptoheptanoylthreonine-phosphate heterodisulfide + 2 Oxidized ferredoxin + 2 Formate (R11944, EC 1.8.98.6). Catalysed by heterodisulfide reductase subunit A2: N1030_00485, N1030_03915, N1030_12820; heterodisulfide reductase subunit B2: N1030_00480, N1030_03920; heterodisulfide reductase subunit C2: N1030_00475, N1030_03925.
- Acetate => Acetyl-CoA. ATP + Acetate + CoA <=> AMP + Diphosphate + Acetyl-CoA (R00235, EC 6.2.1.1). Catalysed by acetyl-CoA synthetase: N1030_02080, acs (N1030_08365), acs (N1030_10710).
- (S)-Malate <=> Pyruvate + CO2. (S)-Malate + NADP+ <=> Pyruvate + CO2 + NADPH + H+ (R00216, EC 1.1.1.40). Catalysed by malate dehydrogenase (oxaloacetate-decarboxylating)(NADP+): N1030_12795.
- D-Ribose 5-phosphate <=> 5-Phospho-alpha-D-ribose 1-diphosphate. ATP + D-Ribose 5-phosphate <=> AMP + 5-Phospho-alpha-D-ribose 1-diphosphate (R01049, EC 2.7.6.1). Catalysed by ribose-phosphate pyrophosphokinase: N1030_05800.
- (Z)-But-2-ene-1,2,3-tricarboxylate <=> (2S,3R)-3-Hydroxybutane-1,2,3-tricarboxylate. (2S,3R)-3-Hydroxybutane-1,2,3-tricarboxylate <=> (Z)-But-2-ene-1,2,3-tricarboxylate + H2O (R04425, EC 4.2.1.99). Catalysed by aconitate hydratase A / 2-methylisocitrate dehydratase: N1030_07860.
- (S)-Malate <=> Acetyl-CoA + Glyoxylate. (S)-Malate + CoA <=> Acetyl-CoA + H2O + Glyoxylate (R00472, EC 2.3.3.9). Catalysed by malate synthase: N1030_12965.
- D-Glyceraldehyde => D-Glycerate. D-Glyceraldehyde + H2O + Oxidized ferredoxin <=> D-Glycerate + H+ + Reduced ferredoxin (R08571, EC 1.2.7.5). Catalysed by aldehyde:ferredoxin oxidoreductase: N1030_02630, N1030_03890, N1030_10335.
- 2-Oxoglutarate => Succinyl-CoA. 2-Oxoglutarate + CoA + NAD+ <=> Succinyl-CoA + CO2 + NADH + H+ (R08549, EC 1.2.1.105). Catalysed by dihydrolipoyl dehydrogenase: N1030_04060, lpdA.
- alpha-D-Glucose 6-phosphate <=> beta-D-Fructose 6-phosphate (R02740, EC 5.3.1.9). Catalysed by glucose-6-phosphate isomerase: N1030_15205.
- L-Serine => Ammonia + Pyruvate. L-Serine <=> Pyruvate + Ammonia (R00220, EC 4.3.1.17). Catalysed by L-serine dehydratase: N1030_02580, N1030_11740.
- Formylmethanofuran => Formate. Formylmethanofuran + H2O <=> Formate + Methanofuran (R08060, EC 1.2.7.12). Catalysed by formylmethanofuran dehydrogenase subunit E: N1030_01890.
- Formate => CO2. Formate + NAD+ <=> H+ + CO2 + NADH (R00519, EC 1.17.1.9). Catalysed by formate dehydrogenase major subunit: fdnG (N1030_01870), fdnG (N1030_08235); formate dehydrogenase iron-sulfur subunit: N1030_15785.

The pathway described above: Carbon metabolism - Desulfovibrio mangrovi
KEGG pathway psyf01200
Class: Pathway map

[Modules complete in this genome]
- Cysteine biosynthesis, serine => cysteine (M00021)
- Citrate cycle, first carbon oxidation, oxaloacetate => 2-oxoglutarate (M00010)
- Glycolysis, core module involving three-carbon compounds (M00002)
- Pentose phosphate pathway (Pentose phosphate cycle) (M00004)
- PRPP biosynthesis, ribose-5P => PRPP (M00005)
- Pentose phosphate pathway, oxidative phase, glucose-6P => ribulose-5P (M00006)
- Glycolysis (Embden-Meyerhof pathway), glucose => pyruvate (M00001)
- Pentose phosphate pathway, non-oxidative phase, fructose-6P => ribose-5P (M00007)
- Glycine cleavage system (M00621)
- Phosphate acetyltransferase-acetate kinase pathway, acetyl-CoA => acetate (M00579)
- Pyruvate oxidation, pyruvate => acetyl-CoA (M00307)
